L-serine biosynthesis II in Phytophthora infestans
Subsystem of phaeogem Phytophthora infestans, a genome-scale metabolic model of Phytophthora infestans. It holds 3 reactions and 11 genes.

reaction | equation | compartment | EC | gene rule | PMID
HYDROXYPYRUVATE-REDUCTASE-RXN: D-Glycerate:NADP+ 2-oxidoreductase | D-glycerate + NAD(P)+ <-> hydroxypyruvate + NAD(P)H + H+ | cytosol | - | (PITG_06444T0 and PITG_16098T0 and PITG_16076T0 and PITG_16077T0 and PITG_16083T0) or (PITG_04031T0) or (PITG_04032T0) or (PITG_21053T0) | -
SERINE--GLYOXYLATE-AMINOTRANSFERASE-RXN: L-Serine:glyoxylate aminotransferase | glyoxylate + L-serine <-> hydroxypyruvate + glycine | cytosol | - | (PITG_06216T0 and PITG_11474T0) or (PITG_11472T0) | -
SERINE--PYRUVATE-AMINOTRANSFERASE-RXN: L-Serine:pyruvate aminotransferase | pyruvate + L-serine <-> L-alanine + hydroxypyruvate | cytosol | - | (PITG_06216T0 and PITG_11474T0) or (PITG_11472T0) | -